Folate biosynthesis in Stanieria cyanosphaera (strain ATCC 29371 / PCC 7437)
Subsystem of Path2Models BMID000000142565, a genome-scale metabolic model of Stanieria cyanosphaera (strain ATCC 29371 / PCC 7437). It holds 18 reactions and 13 genes.
The model assigns no subsystems; reactions are grouped by the KEGG pathway of their KEGG reaction, so a group may be only a fragment of its pathway. Arrows are two-way because the pipeline did not curate directions.

1. 7,8-dihydropteroate:L-glutamate ligase (ADP-forming), EC 6.3.2.12, 6.3.2.17
   H(+) + dihydrofolate(2-) + ADP + phosphate <=> ATP + L-glutamate + 7,8-dihydropteroate  (intracellular)
   Genes: Sta7437_1339
   KEGG R02237

2. 2-amino-4-hydroxy-6-hydroxymethyl-7,8-dihydropteridine-diphosphate:4-aminobenzoate 2-amino-4-hydroxydihydropteridine-6-methenyltransferase, EC 2.5.1.15
   2-Amino-4-hydroxy-6-hydroxymethyl-7,8-dihydropteridine diphosphate + 4-aminobenzoate <=> diphosphate(3-) + 7,8-dihydropteroate  (intracellular)
   Genes: Sta7437_2790
   KEGG R03067

3. 2-amino-4-hydroxy-6-hydroxymethyl-7,8-dihydropteridine:4-aminobenzoate 2-amino-4-hydroxydihydropteridine-6-methenyltransferase, EC 2.5.1.15
   H2O + 7,8-dihydropteroate <=> 4-aminobenzoate + 2-amino-6-(hydroxymethyl)-7,8-dihydropteridin-4-ol  (intracellular)
   Genes: Sta7437_2790
   KEGG R03066

4. ATP:2-amino-4-hydroxy-6-hydroxymethyl-7,8-dihydropteridine 6'-pyrophosphotransferase, EC 2.7.6.3
   H(+) + 2-Amino-4-hydroxy-6-hydroxymethyl-7,8-dihydropteridine diphosphate + AMP <=> ATP + 2-amino-6-(hydroxymethyl)-7,8-dihydropteridin-4-ol  (intracellular)
   Genes: Sta7437_1313
   KEGG R03503

5. 2-amino-4-hydroxy-6-(D-erythro-1,2,3-trihydroxypropyl)-7,8-dihydropteridine glycolaldehyde-lyase, EC 4.1.2.25
   7,8-dihydroneopterin <=> glycolaldehyde + 2-amino-6-(hydroxymethyl)-7,8-dihydropteridin-4-ol  (intracellular)
   Genes: Sta7437_1775
   KEGG R03504

6. 4-amino-4-deoxychorismate pyruvate-lyase, EC 4.1.3.38
   H(+) + pyruvate + 4-aminobenzoate <=> 4-amino-4-deoxychorismate(1-)  (intracellular)
   Genes: Sta7437_4367
   KEGG R05553

7. GTP 8,9-lyase (cyclic pyranopterin monophosphate-forming), EC 4.1.99.18
   H2O + GTP <=> diphosphate(3-) + cyclic pyranopterin monophosphate hydrate  (intracellular)
   Genes: Sta7437_1981 or Sta7437_3260
   KEGG R09394

8. R09395
   cyclic pyranopterin monophosphate hydrate + 2 a sulfur acceptor <=> Molybdopterin  (intracellular)
   Genes: Sta7437_0536 or Sta7437_3144
   KEGG R09395

9. Tetrahydrofolyl-[Glu](n):L-glutamate gamma-ligase (ADP-forming), EC 6.3.2.17
   Tetrahydrofolyl-[Glu](n) + ATP + L-glutamate <=> Tetrahydrofolyl-[Glu](n) + ADP + phosphate  (intracellular)
   Genes: Sta7437_1339
   KEGG R04241

10. Tetrahydrofolate:L-glutamate gamma-ligase (ADP-forming), EC 6.3.2.17
   ATP + (6S)-5,6,7,8-tetrahydrofolate + L-glutamate <=> a tetrahydrofolate-glutamate + ADP + phosphate  (intracellular)
   Genes: Sta7437_1339
   KEGG R00942

11. GTP 8,9-hydrolase, EC 3.5.4.16
   H(+) + H2O + GTP <=> Formamidopyrimidine nucleoside triphosphate  (intracellular)
   Genes: Sta7437_3747
   KEGG R00428

12. formamidopyrimidine nucleoside triphosphate amidohydrolase, EC 3.5.4.16
   H2O + Formamidopyrimidine nucleoside triphosphate <=> 2 H(+) + formate + triaminopyrimidine triphosphate  (intracellular)
   Genes: Sta7437_3747
   KEGG R05046

13. 2,5-Diaminopyrimidine nucleoside triphosphate mutase, EC 3.5.4.16
   H(+) + triaminopyrimidine triphosphate <=> 2,5-Diamino-6-(5'-triphosphoryl-3',4'-trihydroxy-2'-oxopentyl)- amino-4-oxopyrimidine  (intracellular)
   Genes: Sta7437_3747
   KEGG R05048

14. 2-Amino-4-hydroxy-6-(erythro-1,2,3-trihydroxypropyl) dihydropteridine triphosphate hydrolase, EC 3.5.4.16
   H(+) + H2O + 7,8-dihydroneopterin 3'-triphosphate(4-) <=> 2,5-Diamino-6-(5'-triphosphoryl-3',4'-trihydroxy-2'-oxopentyl)- amino-4-oxopyrimidine  (intracellular)
   Genes: Sta7437_3747
   KEGG R04639

15. 7-carboxy-7-carbaguanine:ammonia ligase (ADP-forming), EC 6.3.4.20
   H(+) + H2O + 7-cyano-7-deazaguanine + ADP + phosphate <=> NH4(+) + ATP + 7-carboxy-7-deazaguanine  (intracellular)
   Genes: Sta7437_2569
   KEGG R09978

16. 7-aminomethyl-7-carbaguanine:NADP+ oxidoreductase, EC 1.7.1.13
   3 H(+) + 7-cyano-7-deazaguanine + 2 NADPH <=> 7-ammoniomethyl-7-deazaguanine + 2 NADP(+)  (intracellular)
   Genes: Sta7437_2349
   KEGG R07605

17. 2-amino-4-hydroxy-6-(erythro-1,2,3-trihydroxypropyl) dihydropteridine triphosphate lyase, EC 4.2.3.12
   H(+) + triphosphate(4-) + 6-pyruvoyl-5,6,7,8-tetrahydropterin <=> H(+) + 7,8-dihydroneopterin 3'-triphosphate(4-)  (intracellular)
   Genes: Sta7437_3920
   KEGG R04286

18. 7,8-dihydroneopterin 3'-triphosphate acetaldehyde-lyase (6-carboxy-5,6,7,8-tetrahydropterin and triphosphate-forming), EC 4.1.2.50
   H(+) + H2O + 7,8-dihydroneopterin 3'-triphosphate(4-) <=> 2 H(+) + 6-carboxy-5,6,7,8-tetrahydropterin + triphosphate(4-) + acetaldehyde  (intracellular)
   Genes: Sta7437_3920
   KEGG R09959

Genes: Sta7437_4367, Sta7437_1339, Sta7437_2790, Sta7437_1313, Sta7437_1775, Sta7437_3747, Sta7437_3920, Sta7437_1981, Sta7437_3260, Sta7437_0536, Sta7437_3144, Sta7437_2569, Sta7437_2349